One subsystem of blankName (saracardoso/Metabolic_Models), a genome-scale metabolic model of Homo sapiens: 10 reactions and 3 genes.

- 4-hydroxyphenylpyruvate + H+ + NADH → NAD+ + 4-hydroxyphenyllactate in the mitochondria. 3- (4-Hydroxyphenyl-)Lactate Formation, no gene assigned. PMID 11583838, 12232327. Closed in the default model.
- 4-hydroxyphenyllactate → H2O + 4-coumarate in the mitochondria. 4-Hydroxycinnamate Formation, no gene assigned. PMID 11583838, 12232327.
- ATP + CoA + 4-coumarate → AMP + PPi + 4-coumaroyl-CoA in the mitochondria. P-Coumaroyl Coenzyme A Formation (EC 6.2.1.12), no gene assigned. PMID 11583838, 12232327.
- CoA + H2O + NAD+ + 4-coumaroyl-CoA → acetyl-CoA + H+ + NADH + 4-hydroxybenzoyl-CoA in the mitochondria. 4-Hydroxybenzoyl Coenzyme A Formation, no gene assigned. PMID 11583838, 12232327.
- H2O + 4-hydroxybenzoyl-CoA → 4-hydroxybenzoate + CoA + H+ in the mitochondria. 4-Hydroxybenzoate Formation, no gene assigned. PMID 11583838, 12232327.
- 3-decaprenyl-4-hydroxybenzoate + H+ + NADH + O2 → 3,4-dihydroxy-5-all-trans-decaprenylbenzoate + H2O + NAD+ in the mitochondria. Hydroxylation of 3-Decaprenyl-4-Hydroxybenzoate (NADH), no gene assigned. PMID 11051212. Closed in the default model.
- 2-methoxy-6-(all-trans-decaprenyl)phenol + O2 → H2O + 2-Decaprenyl-6-Methoxy-1,4-Benzoquinone in the mitochondria. Ubiquinone Biosynthesis Monooxgenase Coq6, encoded by COQ6. PMID 11051212, 1965190, 7380842.
- SAM + 2-Decaprenyl-6-Methoxy-1,4-Benzoquinone → H+ + SAH + 2-Decaprenyl-6-Methoxy-3-Methyl-1,4-Benzoquinone in the mitochondria. Ubiquinone Biosynthesis Methyltransferase Coq5, no gene assigned. PMID 10777520, 1965190, 7380842.
- H+ + NADPH + O2 + 2-Decaprenyl-6-Methoxy-3-Methyl-1,4-Benzoquinone → H2O + NADP+ + 2-Decaprenyl-5-Hydroxy-6-Methoxy-3-Methyl-1,4-Benzoquinone in the mitochondria. Ubiquinone Biosynthesis Coq7 (EC 3.1.1.1), encoded by COQ7. PMID 11051212, 1965190, 7380842.
- SAM + 2-Decaprenyl-5-Hydroxy-6-Methoxy-3-Methyl-1,4-Benzoquinone → H+ + SAH + ubiquinone in the mitochondria. Methyltransferase Coq3, encoded by COQ3. PMID 10777520, 11051212, 1965190, 7380842.

Genes: COQ3, COQ6, COQ7

Subsystem: Ubiquinone synthesis